Arginine and proline metabolism in an organism or community that the file does not name
Subsystem of iCBI665 (TrinhLab/ctherm-gem), a genome-scale metabolic model of an organism or community that the file does not name. It holds 22 reactions and 24 genes.
The model file names no subsystems; reactions are grouped by the subsystem or pathway that their identifiers have in BiGG, VMH, KEGG or MetaCyc, so a group may be only a fragment of its pathway.

reaction | equation | compartment | EC | gene rule | PMID
Carbamoyl phosphate synthase arginine specific large chain | 2 H2O + 2 ATP + CO2 + L-Glutamine -> 2 ADP + Phosphate + L-Glutamate + 3 H+ + Carbamoylphosphate | cytosol_0 | 6.3.5.5 | CLO1313_RS13000_CDS_1 or CLO1313_RS12995_CDS_1 or CLO1313_RS06440_CDS_1 or CLO1313_RS06435_CDS_1 | -
ATP L glutamate 5 phosphotransferase | ATP + L-Glutamate -> ADP + L-Glutamyl 5-phosphate | cytosol_0 | 2.7.2.11 | CLO1313_RS12350_CDS_1 | -
L glutamate 5 semialdehyde NADP plus 5 oxidoreductase phosphorylating | NADPH + H+ + L-Glutamyl 5-phosphate -> NADP + Phosphate + L-Glutamate5-semialdehyde | cytosol_0 | 1.2.1.41 | CLO1313_RS09950_CDS_1 | -
R03314 | L-Glutamate5-semialdehyde -> H2O + H+ + 1-Pyrroline-5-carboxylate | cytosol_0 | - | unknown gene | -
L Proline NAD plus 5 oxidoreductase | NADH + 2 H+ + 1-Pyrroline-5-carboxylate -> NAD + L-Proline | cytosol_0 | 1.5.1.2, 1.5.99.8 | CLO1313_RS07825_CDS_1 | -
L Proline NADP plus 5 oxidoreductase | NADPH + 2 H+ + 1-Pyrroline-5-carboxylate -> NADP + L-Proline | cytosol_0 | 1.5.1.2 | CLO1313_RS07825_CDS_1 | -
acetyl CoA L glutamate N acetyltransferase | Acetyl-CoA + L-Glutamate -> CoA + H+ + N-Acetyl-L-glutamate | cytosol_0 | 2.3.1.1 | CLO1313_RS10900_CDS_1 | -
ATP N acetyl L glutamate 5 phosphotransferase | ATP + N-Acetyl-L-glutamate -> ADP + n-acetylglutamyl-phosphate | cytosol_0 | 2.7.2.8 | CLO1313_RS12980_CDS_1 | -
Carbamoyl phosphate L ornithine carbamoyltransferase | Ornithine + Carbamoylphosphate -> Phosphate + H+ + Citrulline | cytosol_0 | 2.1.3.3 | CLO1313_RS13005_CDS_1 | -
L Citrulline L aspartate ligase AMP forming | ATP + L-Aspartate + Citrulline -> PPi + AMP + 2 H+ + L-Argininosuccinate | cytosol_0 | 6.3.4.5 | CLO1313_RS10405_CDS_1 | -
2 Nomega L argininosuccinate arginine lyase fumarate forming | L-Argininosuccinate -> L-Arginine + Fumarate | cytosol_0 | 4.3.2.1 | CLO1313_RS10410_CDS_1 | -
Agmatine amidinohydrolase | H2O + Agmatine -> Urea + Putrescine | cytosol_0 | 3.5.3.11 | CLO1313_RS07715_CDS_1 | -
S adenosylmethioninamine putrescine 3 aminopropyltransferase | Putrescine + S-Adenosylmethioninamine -> H+ + 5-Methylthioadenosine + Spermidine | cytosol_0 | 2.5.1.16 | CLO1313_RS07720_CDS_1 | -
S methyl 5 thioadenosine phosphate S methyl 5 thio alpha D ribosyl transferase | Phosphate + 5-Methylthioadenosine -> Adenine + methylthioribose-1-phosphate | cytosol_0 | 2.4.2.28 | CLO1313_RS08105_CDS_1 | -
5 Methylthio 5 deoxy D ribose 1 phosphate ketol isomerase | methylthioribose-1-phosphate -> methylthioribulose-1-phosphate | cytosol_0 | 5.3.1.23 | CLO1313_RS08110_CDS_1 | -
N2 Acetyl L ornithine 2 oxoglutarate aminotransferase | 2-Oxoglutarate + N-Acetylornithine -> L-Glutamate + 2-Acetamido-5-oxopentanoate | cytosol_0 | 2.6.1.11 | CLO1313_RS12990_CDS_1 | -
N acetyl L glutamate 5 semialdehyde NADP plus 5 oxidoreductase phosphrylating | NADP + Phosphate + 2-Acetamido-5-oxopentanoate -> NADPH + H+ + n-acetylglutamyl-phosphate | cytosol_0 | 1.2.1.38 | CLO1313_RS12975_CDS_1 | -
N4 Acetylaminobutanal NAD plus oxidoreductase | H2O + NAD + N4-Acetylaminobutanal -> NADH + 2 H+ + 4-Acetamidobutanoate | cytosol_0 | 1.2.1.3 | CLO1313_RS14795_CDS_1 | -
4 Hydroxy L glutamate 2 oxoglutarate aminotransferase | 2-Oxoglutarate + 4-Hydroxy-L-glutamate -> L-Glutamate + 4-Hydroxy-2-oxoglutarate | cytosol_0 | 2.6.1.23 | CLO1313_RS07420_CDS_1 or CLO1313_RS09395_CDS_1 or CLO1313_RS01930_CDS_1 or CLO1313_RS08370_CDS_1 | -
S adenosyl L methionine carboxy lyase 5 deoxy 5 adenosyl3 aminopropylmethylsulfonium forming | S-Adenosyl-L-methionine + H+ -> CO2 + S-Adenosylmethioninamine | cytosol_0 | 4.1.1.50 | CLO1313_RS07620_CDS_1 | -
CustomReaction | S-Adenosylmethioninamine + Cadaverine -> H+ + 5-Methylthioadenosine + N-3-aminopropyl-1,5-diaminopentane | cytosol_0 | 2.5.1, 2.5.1.16 | CLO1313_RS07720_CDS_1 | -
L ornithine carboxy lyase putrescine forming | Ornithine + H+ -> CO2 + Putrescine | cytosol_0 | 4.1.1.17 | unknown gene | -

Genes: CLO1313_RS12350_CDS_1, CLO1313_RS10900_CDS_1, CLO1313_RS13000_CDS_1, CLO1313_RS12995_CDS_1, CLO1313_RS06440_CDS_1, CLO1313_RS06435_CDS_1, CLO1313_RS10410_CDS_1, CLO1313_RS07715_CDS_1, CLO1313_RS07825_CDS_1, CLO1313_RS13005_CDS_1, CLO1313_RS08105_CDS_1, CLO1313_RS07720_CDS_1, CLO1313_RS10405_CDS_1, CLO1313_RS12990_CDS_1, CLO1313_RS12980_CDS_1, CLO1313_RS09950_CDS_1, CLO1313_RS12975_CDS_1, CLO1313_RS08110_CDS_1, CLO1313_RS14795_CDS_1, CLO1313_RS07420_CDS_1, CLO1313_RS09395_CDS_1, CLO1313_RS01930_CDS_1, CLO1313_RS08370_CDS_1, CLO1313_RS07620_CDS_1